One subsystem of SRR9206507.asm1 (Gibbons-Lab/2021_microbiome_course_data), a genome-scale metabolic model of an organism or community that the file does not name: 47 reactions and 20 genes.
The model file names no subsystems; reactions are grouped by the subsystem or pathway that their identifiers have in BiGG, VMH, KEGG or MetaCyc, so a group may be only a fragment of its pathway.

1. Adenylate kinase (Inorganic triphosphate), EC 2.7.4.3
   AMP + Inorganic triphosphate ⇌ ADP + Diphosphate  (cytosol)
   Genes: k141_46_58

2. Adenylate kinase (Inorganic triphosphate)
   AMP + Inorganic triphosphate ⇌ ADP + Diphosphate  (cytosol)
   Genes: k141_46_58

3. NCAIR synthetase and NCAIR mutase
   5-amino-1-(5-phospho-D-ribosyl)imidazole + ATP + Bicarbonate → 5-amino-1-(5-phospho-D-ribosyl)imidazole-4-carboxylate + ADP + H+ + Phosphate  (cytosol)
   Genes: k141_64_79

4. Aspartate carbamoyltransferase
   L-Aspartate + Carbamoyl phosphate → N-Carbamoyl-L-aspartate + H+ + Phosphate  (cytosol)
   Genes: k141_53_350

5. ATP pyridoxal 5'-phosphotransferase
   ATP + Pyridoxamine → ADP + Pyridoxamine 5'-phosphate + H+  (cytosol)
   Genes: k141_70_148

6. DTTP cytidine 5'-phosphotransferase
   Cytidine + DTTP ⇌ CMP + DTDP + H+  (cytosol)
   Genes: k141_11_10

7. CMP deaminase, EC 3.5.4.12
   CMP + H2O + H+ → Ammonium + UMP  (cytosol)
   Genes: k141_15_31 or k141_35_23

8. CTP synthase  NH3, EC 6.3.4.2
   ATP + Ammonium + UTP → ADP + CTP + 2 H+ + Phosphate  (cytosol)
   Genes: k141_53_185

9. Cytidine kinase (ATP)
   ATP + Cytidine → ADP + CMP + H+  (cytosol)
   Genes: k141_11_10

10. Cytidine kinase (GTP)
   Cytidine + GTP → CMP + GDP + H+  (cytosol)
   Genes: k141_11_10

11. Cytidylate kinase (dCMP,dGTP)
   Cytidine + DGTP ⇌ CMP + DGDP + H+  (cytosol)
   Genes: k141_11_10

12. DATP cytidine 5'-phosphotransferase
   Cytidine + DATP → CMP + DADP + H+  (cytosol)
   Genes: k141_11_10

13. DATP uridine 5'-phosphotransferase
   DATP + Uridine → DADP + UMP + H+  (cytosol)
   Genes: k141_11_10

14. DCTP cytidine 5'-phosphotransferase
   Cytidine + DCTP → CMP + DCDP + H+  (cytosol)
   Genes: k141_11_10

15. DGTP uridine 5'-phosphotransferase
   DGTP + Uridine → DGDP + UMP + H+  (cytosol)
   Genes: k141_11_10

16. Dihydoorotic acid dehydrogenase NAD
   (S)-Dihydroorotate + NAD+ → H+ + NADH + Orotate  (cytosol)
   Genes: k141_69_87 or (k141_70_6 and k141_70_7)

17. Deoxyribokinase
   ATP + Deoxyribose → 2-Deoxy-D-ribose 5-phosphate + ADP + H+  (cytosol)
   Genes: k141_1_275

18. DTTP uridine 5'-phosphotransferase
   DTTP + Uridine → DTDP + UMP + H+  (cytosol)
   Genes: k141_11_10

19. DUTP cytidine 5'-phosphotransferase
   Cytidine + DUTP → CMP + DUDP + H+  (cytosol)
   Genes: k141_11_10

20. DUTP diphosphatase
   DUTP + H2O → DUMP + Diphosphate + H+  (cytosol)
   Genes: k141_59_120

21. 5'-nucleotidase (dUMP)
   DUMP + H2O → Deoxyuridine + Phosphate  (cytosol)
   Genes: k141_63_62 or k141_64_57

22. Deoxyuridine kinase (ATP:Deoxyuridine)
   ATP + Deoxyuridine → ADP + DUMP + H+  (cytosol)
   Genes: k141_63_62

23. Deoxyuridine phosphorylase
   Deoxyuridine + Phosphate ⇌ 2-Deoxy-D-ribose 1-phosphate + Uracil  (cytosol)
   Genes: k141_19_14

24. Purine-nucleoside phosphorylase (Deoxyadenosine)
   Deoxyadenosine + Phosphate ⇌ 2-Deoxy-D-ribose 1-phosphate + Adenine  (cytosol)
   Genes: k141_19_14

25. Purine-nucleoside phosphorylase (Deoxyguanosine)
   Deoxyguanosine + Phosphate ⇌ 2-Deoxy-D-ribose 1-phosphate + Guanine  (cytosol)
   Genes: k141_19_14

26. Purine-nucleoside phosphorylase (Deoxyinosine)
   Deoxyinosine + Phosphate ⇌ 2-Deoxy-D-ribose 1-phosphate + Hypoxanthine  (cytosol)
   Genes: k141_19_14

27. Purine-nucleoside phosphorylase (Inosine)
   Inosine + Phosphate ⇌ Hypoxanthine + Alpha-D-Ribose 1-phosphate  (cytosol)
   Genes: k141_19_14

28. Purine-nucleoside phosphorylase (Adenosine)
   Adenosine + Phosphate ⇌ Adenine + Alpha-D-Ribose 1-phosphate  (cytosol)
   Genes: k141_19_14

29. Purine-nucleoside phosphorylase (Xanthosine)
   Phosphate + Xanthosine ⇌ Alpha-D-Ribose 1-phosphate + Xanthine  (cytosol)
   Genes: k141_19_14

30. DUTP uridine 5'-phosphotransferase
   DUTP + Uridine → DUDP + UMP + H+  (cytosol)
   Genes: k141_11_10

31. Glutamyl-tRNA synthetase
   ATP + L-Glutamate + TRNA (Glu) → AMP + L-Glutamyl-tRNA(Glu) + Diphosphate  (cytosol)
   Genes: k141_18_9

32. 5-Methylcytosine aminohydrolase, EC 3.5.4.1
   5-Methylcytosine + H2O + H+ → Ammonium + Thymine  (cytosol)
   Genes: k141_63_105

33. Nucleoside triphosphate pyrophosphorylase (ditp)
   DITP(4-) + H2O → DIMP C10H12N4O7P + Diphosphate + H+  (cytosol)
   Genes: k141_64_150

34. Nucleoside triphosphate pyrophosphorylase (xtp)
   H2O + XTP → Diphosphate + Xanthosine 5'-phosphate + H+  (cytosol)
   Genes: k141_64_150

35. Nucleoside triphosphate pyrophosphorylase (dgtp)
   DGTP + H2O → DGMP + Diphosphate + H+  (cytosol)
   Genes: k141_64_150

36. Nucleoside triphosphate pyrophosphorylase (gtp)
   GTP + H2O → GMP + Diphosphate + H+  (cytosol)
   Genes: k141_64_150

37. Nucleoside triphosphate pyrophosphorylase (utp)
   H2O + UTP → Diphosphate + UMP + H+  (cytosol)
   Genes: k141_64_150

38. Nucleoside triphosphate pyrophosphorylase (itp)
   H2O + ITP → IMP + Diphosphate + H+  (cytosol)
   Genes: k141_64_150

39. Purine-nucleoside phosphorylase (Guanosine)
   Guanosine + Phosphate → Guanine + Alpha-D-Ribose 1-phosphate  (cytosol)
   Genes: k141_19_14

40. Thymidine kinase (ATP:thymidine)
   ATP + Thymidine → ADP + DTMP + H+  (cytosol)
   Genes: k141_63_62

41. UTP cytidine 5'-phosphotransferase
   Cytidine + UTP → CMP + UDP + H+  (cytosol)
   Genes: k141_11_10

42. DCTP uridine 5'-phosphotransferase
   DCTP + Uridine → DCDP + UMP + H+  (cytosol)
   Genes: k141_11_10

43. UTP uridine 5'-phosphotransferase
   Uridine + UTP → UDP + UMP + H+  (cytosol)
   Genes: k141_11_10

44. Uridine kinase (ATP:Uridine)
   ATP + Uridine → ADP + UMP + H+  (cytosol)
   Genes: k141_11_10

45. Uridine kinase (GTP:Uridine)
   GTP + Uridine → GDP + UMP + H+  (cytosol)
   Genes: k141_11_10

46. Uridine kinase (ITP:Uridine)
   ITP + Uridine → IDP + UMP + H+  (cytosol)
   Genes: k141_11_10

47. ITP cytidine 5'-phosphotransferase
   Cytidine + ITP → CMP + IDP + H+  (cytosol)
   Genes: k141_31_126

Genes: k141_46_58, k141_64_79, k141_53_350, k141_70_148, k141_11_10, k141_15_31, k141_35_23, k141_53_185, k141_69_87, k141_70_6, k141_70_7, k141_1_275, k141_63_62, k141_19_14, k141_59_120, k141_18_9, k141_63_105, k141_64_57, k141_64_150, k141_31_126

Subsystem: Nucleotide Metabolism